Organism: Homo sapiens
Category: Metabolic

Summary:
A triglyceride (TG, triacylglycerol, TAG, or triacylglyceride) is an ester derived from glycerol and three fatty acids. Triglycerides are the main constituents of body fat in humans and other animals, as well as vegetable fat. They are also present in the blood to enable the bidirectional transference of adipose fat and blood glucose from the liver, and are a major component of human skin oils. (Wikipedia) De novo biosynthesis of triglycerides is also known as the phosphatidic acid pathway, and it is mainly associated with the liver and adipose tissue. All membrane-localized enzymes are coloured dark green in the image. First, dihydroxyacetone phosphate (or glycerone phosphate) from glycolysis is used by the cytosolic enzyme glycerol-3-phosphate dehydrogenase [NAD(+)] to synthesize sn-glycerol 3-phosphate. Second, the mitochondrial outer membrane enzyme glycerol-3-phosphate acyltransferase esterifies an acyl-group to the sn-1 position of sn-glycerol 3-phosphate to form 1-acyl-sn-glycerol 3-phosphate (lysophosphatidic acid or LPA). The next three steps are localized to the endoplasmic reticulum membrane. The enzyme 1-acyl-sn-glycerol-3-phosphate acyltransferase converts LPA into phosphatidic acid (1,2-diacyl-sn-glycerol 3-phosphate) by esterifying an acyl-group to the sn-2 position of the glycerol backbone. Next, magnesium-dependent phosphatidate phosphatase catalyzes the conversion of phosphatidic acid into diacylglycerol. Last, the enzyme diacylglycerol O-acyltransferase synthesizes triacylglycerol from diacylglycerol and a fatty acyl-CoA.

Reactions:
1. NADH + Dihydroxyacetone phosphate + Hydrogen Ion => NAD + Glycerol 3-phosphate; catalyst: Glycerol-3-phosphate dehydrogenase [NAD(+)], cytoplasmic (GPD1)
2. Meadoyl-CoA + Glycerol 3-phosphate => Coenzyme A + LPA(20:3(5Z,8Z,11Z)/0:0); catalyst: Glycerol-3-phosphate acyltransferase 1, mitochondrial (GPAM)
3. Eicosanoyl-CoA + LPA(20:3(5Z,8Z,11Z)/0:0) => Coenzyme A + PA(20:3(5Z,8Z,11Z)/20:0); catalyst: 1-acyl-sn-glycerol-3-phosphate acyltransferase alpha (AGPAT1)
4. Water + PA(20:3(5Z,8Z,11Z)/20:0) => DG(20:3(5Z,8Z,11Z)/20:0/0:0) + Phosphate; catalyst: Phosphatidate phosphatase LPIN1 (LPIN1)
5. DG(20:3(5Z,8Z,11Z)/20:0/0:0) + gamma-Linolenoyl-CoA => Coenzyme A + TG(20:3(5Z,8Z,11Z)/20:0/18:3(6Z,9Z,12Z)); catalyst: Diacylglycerol O-acyltransferase 1 (DGAT1)

Linked pathways:
Glycolysis via Dihydroxyacetone phosphate

Proteins:
Glycerol-3-phosphate acyltransferase 1, mitochondrial (GPAM, Q9HCL2); Glycerol-3-phosphate dehydrogenase [NAD(+)], cytoplasmic (GPD1, P21695); 1-acyl-sn-glycerol-3-phosphate acyltransferase alpha (AGPAT1, Q99943); Diacylglycerol O-acyltransferase 1 (DGAT1, O75907); Phosphatidate phosphatase LPIN1 (LPIN1, Q14693)

Metabolites:
Coenzyme A; DG(20:3(5Z,8Z,11Z)/20:0/0:0); Dihydroxyacetone phosphate; Eicosanoyl-CoA; Glycerol 3-phosphate; Hydrogen Ion; LPA(20:3(5Z,8Z,11Z)/0:0); Meadoyl-CoA; NAD; NADH; PA(20:3(5Z,8Z,11Z)/20:0); Phosphate; TG(20:3(5Z,8Z,11Z)/20:0/18:3(6Z,9Z,12Z)); Water; gamma-Linolenoyl-CoA

References:
PMID 18238778, PMID 21873652, PMID 16214399, PMID 8944226, PMID 24549054, PMID 7772607, PMID 14702039, PMID 17974005

Pathway: De Novo Triacylglycerol Biosynthesis TG(20:3(5Z,8Z,11Z)/20:0/18:3(6Z,9Z,12Z)) (SMP0023058, PW023933)